One subsystem of Nogales2008 - Genome-scale metabolic network of Pseudomonas putida (iJN746) (ankueken/concordant_complexes), a genome-scale metabolic model of Pseudomonas putida KT2440: 23 reactions and 27 genes.
The model file names no subsystems; reactions are grouped by the subsystem or pathway that their identifiers have in BiGG, VMH, KEGG or MetaCyc, so a group may be only a fragment of its pathway.

1. feruloyl coenzyme A synthetase (AMP-forming), EC 6.2.1.12
   trans-4-Hydroxycinnamate + ATP + CoA -> 4-Coumaroyl-CoA + AMP + Diphosphate  (cytosol)
   Genes: PP_3356

2. Enoyl-CoA hydratase/aldolase
   4-Coumaroyl-CoA + H2O -> 4-Hydroxybenzaldehyde + Acetyl-CoA  (cytosol)
   Genes: PP_3358

3. 4-hydroxybenzoate,NADPH:oxygen oxidoreductase (3-hydroxylating), EC 1.14.13.2, 1.14.13.33
   4-Hydroxybenzoate + H+ + NADPH + O2 -> 3,4-Dihydroxybenzoate + H2O + NADP+  (cytosol)
   Genes: PP_3537

4. protocatechuate 3,4-dioxygenase, EC 1.13.11.3
   3,4-Dihydroxybenzoate + O2 -> cis,cis-Butadiene-1,2,4-tricarboxylate + 2 H+  (cytosol)
   Genes: PP_4655 and PP_4656

5. 3-carboxy-cis,cis-muconate cycloisomerase, EC 5.5.1.2
   cis,cis-Butadiene-1,2,4-tricarboxylate + H+ -> 4-Carboxymuconolactone  (cytosol)
   Genes: PP_1379

6. 4-carboxymuconolactone decarboxylase, EC 4.1.1.44
   4-Carboxymuconolactone + H+ -> 5-Oxo-4,5-dihydrofuran-2-acetate + CO2  (cytosol)
   Genes: PP_1381

7. mucolactone isomerase, EC 5.3.3.4
   mucolactone <-> 5-Oxo-4,5-dihydrofuran-2-acetate  (cytosol)
   Genes: PP_3714

8. 3-oxoadipate enol-lactone hydrolase, EC 3.1.1.24
   5-Oxo-4,5-dihydrofuran-2-acetate + H2O -> 3-Oxoadipate + H+  (cytosol)
   Genes: PP_1380

9. 3-oxoadipate CoA-transferase, EC 2.8.3.6
   3-Oxoadipate + Succinyl-CoA -> 3-Oxoadipyl-CoA + Succinate  (cytosol)
   Genes: PP_3951 and PP_3952

10. benzoate 1,2-dioxygenase, EC 1.14.12.10
   Benzoate + H+ + NADH + O2 -> cis-1,2-Dihydroxycyclohexa-3,5-diene-1-carboxylate + NAD+  (cytosol)
   Genes: (pWW0_102 and pWW0_101 and pWW0_100) or (PP_3162 and PP_3161 and PP_3163)

11. 1,2-dihydrodihydroxybenzoate dehydrogenase, EC 1.3.1.25
   cis-1,2-Dihydroxycyclohexa-3,5-diene-1-carboxylate + NAD+ -> Catechol + CO2 + NADH  (cytosol)
   Genes: PP_3164 or pWW0_099

12. catechol 1,2-dioxygenase;, EC 1.13.11.1
   Catechol + O2 -> cis,cis-Muconate + 2 H+  (cytosol)
   Genes: PP_3166 or PP_3713

13. muconate cycloisomerase, EC 5.5.1.1
   cis,cis-Muconate + H+ <-> mucolactone  (cytosol)
   Genes: PP_3715

14. feruloyl coenzyme A synthetase (AMP forming), EC 6.2.1.12
   3,4-Dihydroxy-trans-cinnamate + ATP + CoA -> AMP + Caffeoyl-CoA + Diphosphate  (cytosol)
   Genes: PP_3356

15. Enoyl-CoA hydratase/aldolase
   Caffeoyl-CoA + H2O -> 3,4-dihydroxybenzaldehyde + Acetyl-CoA  (cytosol)
   Genes: PP_3358

16. Vanillin: NAD oxidoreductase (34dhbald)
   3,4-dihydroxybenzaldehyde + H2O + NAD+ -> 3,4-Dihydroxybenzoate + 2 H+ + NADH  (cytosol)
   Genes: PP_3357

17. coniferyl-alcohol dehydrogenase
   Coniferol + NAD+ -> Coniferyl aldehyde + H+ + NADH  (cytosol)

18. coniferyl aldehyde dehydrogenase, EC 1.2.1.68
   Coniferyl aldehyde + H2O + NAD+ -> Ferulate + 2 H+ + NADH  (cytosol)
   Genes: PP_5120

19. feruloyl coenzyme A synthetase (AMP forming), EC 6.2.1.12, 6.2.1.34
   ATP + CoA + Ferulate -> AMP + Feruloyl-CoA + Diphosphate  (cytosol)
   Genes: PP_3356

20. enoyl-coa hydratase/aldolase, EC 4.1.2.41
   Feruloyl-CoA + H2O -> Acetyl-CoA + Vanillin  (cytosol)
   Genes: PP_3358

21. Vanillin:NAD oxidoreductase, EC 1.2.1.67
   H2O + NAD+ + Vanillin -> 2 H+ + NADH + Vanillate  (cytosol)
   Genes: PP_3357

22. vanillate:oxygen oxidoreductase (demethylating), EC 1.14.13.82
   H+ + NADH + O2 + Vanillate -> 3,4-Dihydroxybenzoate + Formaldehyde + H2O + NAD+  (cytosol)
   Genes: PP_3737 and PP_3736

23. dehydroshikimate dehydratase, EC 4.2.1.118
   3-Dehydroshikimate -> 3,4-Dihydroxybenzoate + H2O  (cytosol)
   Genes: PP_2554

Genes: PP_3951, PP_3952, PP_3356, PP_1381, PP_3537, pWW0_102, pWW0_101, pWW0_100, PP_3162, PP_3161, PP_3163, PP_3164, pWW0_099, PP_3358, PP_3166, PP_3713, PP_5120, PP_2554, PP_3715, PP_1379, PP_3714, PP_1380, PP_4655, PP_4656, PP_3357, PP_3737, PP_3736

Subsystem: Aromatic Compounds Degradation, B Ketoadipate pathway